A KEGG organism pathway
Organism: Actinoalloteichus sp. GBA129-24 (Prokaryotes > Bacteria > Actinomycetota > Actinoalloteichus) (part 1 of 2)
Derived from the reference map by orthology, which does not show that the pathway is active here.

Reaction sequence 1
(1) Cob(II)yrinate a,c diamide => Adenosyl cobyrinate a,c diamide. 2 ATP + 2 Cob(II)yrinate a,c diamide + [Reduced NADPH---hemoprotein reductase] <=> 2 Triphosphate + 2 Adenosyl cobyrinate a,c diamide + [Oxidized NADPH---hemoprotein reductase] (R12184, EC 2.5.1.17). Catalysed by cob(I)alamin adenosyltransferase: UA75_07085.
(2) Adenosyl cobyrinate a,c diamide => Adenosyl cobyrinate hexaamide. Adenosyl cobyrinate a,c diamide + 4 L-Glutamine + 4 ATP + 4 H2O <=> Adenosyl cobyrinate hexaamide + 4 L-Glutamate + 4 Orthophosphate + 4 ADP (R05225, EC 6.3.5.10). Catalysed by adenosylcobyric acid synthase: UA75_09010.
(3) Adenosyl cobyrinate hexaamide => Adenosyl cobinamide. ATP + Adenosyl cobyrinate hexaamide + (R)-1-Aminopropan-2-ol <=> ADP + Orthophosphate + Adenosyl cobinamide (R07302, EC 6.3.1.10). Catalysed by adenosylcobinamide-phosphate synthase: UA75_25870.
(4) Adenosyl cobinamide => Adenosyl cobinamide phosphate. Adenosyl cobinamide + ATP <=> Adenosyl cobinamide phosphate + ADP (R05221, EC 2.7.1.156). Catalysed by adenosylcobinamide kinase / adenosylcobinamide-phosphate guanylyltransferase: UA75_25605. Alternatively: Adenosyl cobinamide + GTP <=> Adenosyl cobinamide phosphate + GDP (R06558, EC 2.7.1.156). Catalysed by adenosylcobinamide kinase / adenosylcobinamide-phosphate guanylyltransferase: UA75_25605.
* Alternative to steps 3-4: Adenosyl cobyrinate hexaamide => Adenosyl cobinamide phosphate. Adenosyl cobyrinate hexaamide + D-1-Aminopropan-2-ol O-phosphate + ATP <=> Adenosyl cobinamide phosphate + ADP + Orthophosphate (R06529, EC 6.3.1.10). Catalysed by adenosylcobinamide-phosphate synthase: UA75_25870.
(5) Adenosyl cobinamide phosphate => Adenosine-GDP-cobinamide. Adenosyl cobinamide phosphate + GTP <=> Adenosine-GDP-cobinamide + Diphosphate (R05222, EC 2.7.7.62). Catalysed by adenosylcobinamide kinase / adenosylcobinamide-phosphate guanylyltransferase: UA75_25605.
(6) New starting compound: Dimethylbenzimidazole => N1-(5-Phospho-alpha-D-ribosyl)-5,6-dimethylbenzimidazole. Nicotinate D-ribonucleotide + Dimethylbenzimidazole <=> Nicotinate + N1-(5-Phospho-alpha-D-ribosyl)-5,6-dimethylbenzimidazole + H+ (R04148, EC 2.4.2.21). Catalysed by nicotinate-nucleotide--dimethylbenzimidazole phosphoribosyltransferase: UA75_25610.
(7) N1-(5-Phospho-alpha-D-ribosyl)-5,6-dimethylbenzimidazole => alpha-Ribazole. N1-(5-Phospho-alpha-D-ribosyl)-5,6-dimethylbenzimidazole + H2O <=> alpha-Ribazole + Orthophosphate (R04594, EC 3.1.3.73). Catalysed by ribonuclease H / adenosylcobalamin/alpha-ribazole phosphatase: UA75_25840.
(8) Adenosine-GDP-cobinamide + alpha-Ribazole => Cobamide coenzyme. Cobamide coenzyme + GMP <=> Adenosine-GDP-cobinamide + alpha-Ribazole (R05223, EC 2.7.8.26). Catalysed by adenosylcobinamide-GDP ribazoletransferase: UA75_25615.

Reaction sequence 2
(1) L-Glutamyl-tRNA(Glu) => (S)-4-Amino-5-oxopentanoate. L-Glutamyl-tRNA(Glu) + NADPH + H+ <=> (S)-4-Amino-5-oxopentanoate + tRNA(Glu) + NADP+ (R04109, EC 1.2.1.70). Catalysed by glutamyl-tRNA reductase: UA75_02325.
(2) (S)-4-Amino-5-oxopentanoate => 5-Aminolevulinate. 5-Aminolevulinate <=> (S)-4-Amino-5-oxopentanoate (R02272, EC 5.4.3.8). Catalysed by glutamate-1-semialdehyde 2,1-aminomutase: UA75_02375, UA75_29290.
(3) 5-Aminolevulinate => Porphobilinogen. 2 5-Aminolevulinate <=> Porphobilinogen + 2 H2O (R00036, EC 4.2.1.24). Catalysed by porphobilinogen synthase: UA75_02340.
(4) Porphobilinogen => Hydroxymethylbilane. 4 Porphobilinogen + H2O <=> Hydroxymethylbilane + 4 Ammonia (R00084, EC 2.5.1.61). Catalysed by hydroxymethylbilane synthase: UA75_02330.
(5) Hydroxymethylbilane => Uroporphyrinogen III. Hydroxymethylbilane <=> Uroporphyrinogen III + H2O (R03165, EC 4.2.1.75). Catalysed by uroporphyrinogen-III synthase: UA75_04865, UA75_09330; uroporphyrinogen III methyltransferase / synthase: UA75_02335.
(6) Uroporphyrinogen III => Coproporphyrinogen III. Uroporphyrinogen III <=> Coproporphyrinogen III + 4 CO2 (R03197, EC 4.1.1.37). Catalysed by uroporphyrinogen decarboxylase: UA75_24225.
(7) Coproporphyrinogen III => Coproporphyrin III. Coproporphyrinogen III + 3 Oxygen <=> Coproporphyrin III + 3 Hydrogen peroxide (R04178, EC 1.3.3.15). Catalysed by protoporphyrinogen/coproporphyrinogen III oxidase: UA75_24220.
(8) Coproporphyrin III => Fe-coproporphyrin III. Fe-coproporphyrin III + 2 H+ <=> Coproporphyrin III + Fe2+ (R11329, EC 4.99.1.9). Catalysed by protoporphyrin/coproporphyrin ferrochelatase: UA75_11625.
(9) Fe-coproporphyrin III => Heme. Fe-coproporphyrin III + 2 Hydrogen peroxide <=> Heme + 2 CO2 + 4 H2O (R11522, EC 1.3.98.5). Catalysed by hydrogen peroxide-dependent heme synthase: UA75_24215.

Reaction sequence 3
(1) L-Glutamyl-tRNA(Glu) => (S)-4-Amino-5-oxopentanoate. Reaction R04109 (UA75_02325), as in step 1 of reaction sequence 2.
(2) (S)-4-Amino-5-oxopentanoate => 5-Aminolevulinate. Reaction R02272 (UA75_02375, UA75_29290), as in step 2 of reaction sequence 2.
(3) 5-Aminolevulinate => Porphobilinogen. Reaction R00036 (UA75_02340), as in step 3 of reaction sequence 2.
(4) Porphobilinogen => Hydroxymethylbilane. Reaction R00084 (UA75_02330), as in step 4 of reaction sequence 2.
(5) Hydroxymethylbilane => Uroporphyrinogen III. Reaction R03165 (UA75_04865, UA75_09330, UA75_02335), as in step 5 of reaction sequence 2.
(6) Uroporphyrinogen III => Precorrin 2. 2 S-Adenosyl-L-methionine + Uroporphyrinogen III <=> 2 S-Adenosyl-L-homocysteine + Precorrin 2 (R03194, EC 2.1.1.107). Catalysed by uroporphyrin-III C-methyltransferase / precorrin-2 dehydrogenase / sirohydrochlorin ferrochelatase: UA75_09135; uroporphyrinogen III methyltransferase / synthase: UA75_02335.
(7) Precorrin 2 => Sirohydrochlorin. Precorrin 2 + NAD+ <=> Sirohydrochlorin + NADH + H+ (R03947, EC 1.3.1.76). Catalysed by uroporphyrin-III C-methyltransferase / precorrin-2 dehydrogenase / sirohydrochlorin ferrochelatase: UA75_09135.
(8) Sirohydrochlorin => Siroheme. Siroheme + 2 H+ <=> Fe2+ + Sirohydrochlorin (R02864, EC 4.99.1.4). Catalysed by uroporphyrin-III C-methyltransferase / precorrin-2 dehydrogenase / sirohydrochlorin ferrochelatase: UA75_09135.

Reaction sequence 4
(1) UMP <=> UDP. ATP + UMP <=> ADP + UDP (R00158, EC 2.7.4.22). Catalysed by uridylate kinase: UA75_08920.
(2) UDP <=> UTP. ATP + UDP <=> ADP + UTP (R00156, EC 2.7.4.6). Catalysed by nucleoside-diphosphate kinase: UA75_08120.
(3) UTP => CTP. ATP + UTP + Ammonia <=> ADP + Orthophosphate + CTP (R00571, EC 6.3.4.2). Catalysed by CTP synthase: UA75_22000. Alternatively: ATP + UTP + L-Glutamine + H2O <=> ADP + Orthophosphate + CTP + L-Glutamate (R00573, EC 6.3.4.2). Catalysed by CTP synthase: UA75_22000.
(4) CTP <=> CDP. ATP + CDP <=> ADP + CTP (R00570, EC 2.7.4.6). Catalysed by nucleoside-diphosphate kinase: UA75_08120.

Reaction sequence 5
(1) L-Aspartate => Iminoaspartate. L-Aspartate + Oxygen <=> Iminoaspartate + Hydrogen peroxide (R00481, EC 1.4.3.16). Catalysed by L-aspartate oxidase: UA75_09805.
(2) Iminoaspartate => Quinolinate. Quinolinate + 2 H2O + Orthophosphate <=> Iminoaspartate + Glycerone phosphate (R04292, EC 2.5.1.72). Catalysed by quinolinate synthase: UA75_09800.
(3) Quinolinate => Nicotinate D-ribonucleotide. Nicotinate D-ribonucleotide + Diphosphate + CO2 <=> Quinolinate + 5-Phospho-alpha-D-ribose 1-diphosphate (R03348, EC 2.4.2.19). Catalysed by nicotinate-nucleotide pyrophosphorylase (carboxylating): UA75_09810.
(4) Nicotinate D-ribonucleotide => Deamino-NAD+. ATP + Nicotinate D-ribonucleotide <=> Diphosphate + Deamino-NAD+ (R03005, EC 2.7.7.18). Catalysed by nicotinate-nucleotide adenylyltransferase: UA75_08230.
(5) Deamino-NAD+ => NAD+. ATP + Deamino-NAD+ + L-Glutamine + H2O <=> AMP + Diphosphate + NAD+ + L-Glutamate (R00257, EC 6.3.5.1). Catalysed by NAD+ synthase (glutamine-hydrolysing): UA75_25750.

Reaction sequence 6
(1) L-Valine <=> 3-Methyl-2-oxobutanoic acid. L-Valine + 2-Oxoglutarate <=> 3-Methyl-2-oxobutanoic acid + L-Glutamate (R01214, EC 2.6.1.42). Catalysed by branched-chain amino acid aminotransferase: UA75_16645, UA75_25620.
(2) 3-Methyl-2-oxobutanoic acid => 2-Dehydropantoate. 5,10-Methylenetetrahydrofolate + 3-Methyl-2-oxobutanoic acid + H2O <=> Tetrahydrofolate + 2-Dehydropantoate (R01226, EC 2.1.2.11). Catalysed by 3-methyl-2-oxobutanoate hydroxymethyltransferase: UA75_25760.
(3) 2-Dehydropantoate => (R)-Pantoate. (R)-Pantoate + NADP+ <=> 2-Dehydropantoate + NADPH + H+ (R02472, EC 1.1.1.169). Catalysed by 2-dehydropantoate 2-reductase: UA75_06850, UA75_07375.
(4) New starting compound: L-Aspartate => beta-Alanine. L-Aspartate <=> beta-Alanine + CO2 (R00489, EC 4.1.1.11). Catalysed by aspartate 1-decarboxylase: UA75_01605.
(5) (R)-Pantoate + beta-Alanine => Pantothenate. ATP + (R)-Pantoate + beta-Alanine <=> AMP + Diphosphate + Pantothenate (R02473, EC 6.3.2.1). Catalysed by pantoate--beta-alanine ligase: UA75_01600.

Reaction sequence 7
(1) Pantothenate => D-4'-Phosphopantothenate. ATP + Pantothenate <=> ADP + D-4'-Phosphopantothenate (R03018, EC 2.7.1.33). Catalysed by type I pantothenate kinase: UA75_30830; type III pantothenate kinase: UA75_01610.
(2) D-4'-Phosphopantothenate => (R)-4'-Phosphopantothenoyl-L-cysteine. CTP + D-4'-Phosphopantothenate + L-Cysteine <=> CMP + Diphosphate + (R)-4'-Phosphopantothenoyl-L-cysteine (R04231, EC 6.3.2.5). Catalysed by phosphopantothenoylcysteine decarboxylase / phosphopantothenate---cysteine ligase: UA75_12315.
(3) (R)-4'-Phosphopantothenoyl-L-cysteine => Pantetheine 4'-phosphate. (R)-4'-Phosphopantothenoyl-L-cysteine <=> Pantetheine 4'-phosphate + CO2 (R03269, EC 4.1.1.36). Catalysed by phosphopantothenoylcysteine decarboxylase / phosphopantothenate---cysteine ligase: UA75_12315.
(4) Pantetheine 4'-phosphate => Dephospho-CoA. ATP + Pantetheine 4'-phosphate <=> Diphosphate + Dephospho-CoA (R03035, EC 2.7.7.3). Catalysed by pantetheine-phosphate adenylyltransferase: UA75_26195.
(5) Dephospho-CoA => CoA. ATP + Dephospho-CoA <=> ADP + CoA (R00130, EC 2.7.1.24). Catalysed by dephospho-CoA kinase: UA75_10765.

Reaction sequence 8
(1) Pimeloyl-[acyl-carrier protein] => 8-Amino-7-oxononanoate. Pimeloyl-[acyl-carrier protein] + L-Alanine <=> 8-Amino-7-oxononanoate + Acyl-carrier protein + CO2 (R10124, EC 2.3.1.47). Catalysed by 8-amino-7-oxononanoate synthase: UA75_09115.
(2) New starting compound: Pimeloyl-CoA => 8-Amino-7-oxononanoate. Pimeloyl-CoA + L-Alanine <=> 8-Amino-7-oxononanoate + CoA + CO2 (R03210, EC 2.3.1.47). Catalysed by 8-amino-7-oxononanoate synthase: UA75_09115.
(3) 8-Amino-7-oxononanoate => 7,8-Diaminononanoate. S-Adenosyl-L-methionine + 8-Amino-7-oxononanoate <=> S-Adenosyl-4-methylthio-2-oxobutanoate + 7,8-Diaminononanoate (R03231, EC 2.6.1.62). Catalysed by adenosylmethionine---8-amino-7-oxononanoate aminotransferase: UA75_09765.
(4) 7,8-Diaminononanoate => Dethiobiotin. ATP + 7,8-Diaminononanoate + CO2 <=> ADP + Orthophosphate + Dethiobiotin (R03182, EC 6.3.3.3). Catalysed by dethiobiotin synthetase: UA75_09770.
(5) Dethiobiotin => Biotin. Dethiobiotin + Sulfur donor + 2 S-Adenosyl-L-methionine + 2 e- + 2 H+ <=> Biotin + 2 L-Methionine + 2 5'-Deoxyadenosine (R01078, EC 2.8.1.6). Catalysed by biotin synthase: UA75_09780.

Reaction sequence 9
(1) IMP => N6-(1,2-Dicarboxyethyl)-AMP. GTP + IMP + L-Aspartate <=> GDP + Orthophosphate + N6-(1,2-Dicarboxyethyl)-AMP (R01135, EC 6.3.4.4). Catalysed by adenylosuccinate synthase: UA75_29895.
(2) N6-(1,2-Dicarboxyethyl)-AMP => AMP. N6-(1,2-Dicarboxyethyl)-AMP <=> Fumarate + AMP (R01083, EC 4.3.2.2). Catalysed by adenylosuccinate lyase: UA75_29815.
(3) AMP => ADP. ATP + AMP <=> 2 ADP (R00127, EC 2.7.4.3). Catalysed by adenylate kinase: UA75_03190.
(4) ADP => ATP. ATP + NDP <=> ADP + Nucleoside triphosphate (R00331, EC 2.7.4.6). Catalysed by nucleoside-diphosphate kinase: UA75_08120.

Reaction sequence 10
(1) Octanoyl-[acp] => [Lipoyl-carrier protein E2]-N6-octanoyl-L-lysine. Octanoyl-[acp] + Lipoyl-carrier protein E2 <=> [Lipoyl-carrier protein E2]-N6-octanoyl-L-lysine + Acyl-carrier protein (R12427, EC 2.3.1.181). Catalysed by lipoyl(octanoyl) transferase: UA75_25660.
(2) [Lipoyl-carrier protein E2]-N6-octanoyl-L-lysine => Enzyme N6-(dihydrolipoyl)lysine. [Lipoyl-carrier protein E2]-N6-octanoyl-L-lysine + [Fe-S] cluster scaffold protein carrying a [4Fe-4S]2+ cluster + 2 S-Adenosyl-L-methionine + 2 Reduced [2Fe-2S] ferredoxin + 8 H+ <=> Enzyme N6-(dihydrolipoyl)lysine + [Fe-S] cluster scaffold protein + 2 Hydrogen sulfide + 4 Fe2+ + 2 L-Methionine + 2 5'-Deoxyadenosine + 2 Oxidized [2Fe-2S] ferredoxin (R12423, EC 2.8.1.8). Catalysed by lipoyl synthase: UA75_25675.
(3) From the substrate of step 1: Octanoyl-[acp] => [Glycine cleavage system H]-N6-octanoyl-L-lysine. Octanoyl-[acp] + Glycine cleavage system H <=> [Glycine cleavage system H]-N6-octanoyl-L-lysine + Acyl-carrier protein (R12428, EC 2.3.1.181). Catalysed by lipoyl(octanoyl) transferase: UA75_25660.
(4) [Glycine cleavage system H]-N6-octanoyl-L-lysine => Dihydrolipoylprotein. [Glycine cleavage system H]-N6-octanoyl-L-lysine + [Fe-S] cluster scaffold protein carrying a [4Fe-4S]2+ cluster + 2 S-Adenosyl-L-methionine + 2 Reduced [2Fe-2S] ferredoxin + 8 H+ <=> Dihydrolipoylprotein + [Fe-S] cluster scaffold protein + 2 Hydrogen sulfide + 4 Fe2+ + 2 L-Methionine + 2 5'-Deoxyadenosine + 2 Oxidized [2Fe-2S] ferredoxin (R12424, EC 2.8.1.8). Catalysed by lipoyl synthase: UA75_25675.

Reaction sequence 11 (genes listed for only part of it)
(1) L-Glutamate => L-Glutamyl-tRNA(Glu). tRNA(Glu) + L-Glutamate + ATP <=> L-Glutamyl-tRNA(Glu) + Diphosphate + AMP (R05578, EC 6.1.1.17). Catalysed by glutamyl-tRNA synthetase: UA75_26460.
(2) L-Glutamyl-tRNA(Glu) => (S)-4-Amino-5-oxopentanoate. Reaction R04109 (UA75_02325), as in step 1 of reaction sequence 2.
(3) (S)-4-Amino-5-oxopentanoate => 5-Aminolevulinate. Reaction R02272 (UA75_02375, UA75_29290), as in step 2 of reaction sequence 2.
(4) 5-Aminolevulinate => Porphobilinogen. Reaction R00036 (UA75_02340), as in step 3 of reaction sequence 2.
(5) Porphobilinogen => Hydroxymethylbilane. Reaction R00084 (UA75_02330), as in step 4 of reaction sequence 2.
(6) Hydroxymethylbilane => Uroporphyrinogen III. Reaction R03165 (UA75_04865, UA75_09330, UA75_02335), as in step 5 of reaction sequence 2.
(7) Uroporphyrinogen III => Coproporphyrinogen III. Reaction R03197 (UA75_24225), as in step 6 of reaction sequence 2.
(8) Coproporphyrinogen III => Protoporphyrinogen IX. Reaction R03220 or R06895. No gene is listed for this step.
(9) Protoporphyrinogen IX => Protoporphyrin. Protoporphyrinogen IX + 3 Oxygen <=> Protoporphyrin + 3 Hydrogen peroxide (R03222, EC 1.3.3.4). Catalysed by protoporphyrinogen/coproporphyrinogen III oxidase: UA75_24220.
(10) Protoporphyrin => Heme. Protoporphyrin + Fe2+ <=> Heme + 2 H+ (R00310, EC 4.98.1.1). Catalysed by protoporphyrin/coproporphyrin ferrochelatase: UA75_11625.

Reaction sequence 12
(1) L-Glutamine => Carbamoyl phosphate. 2 ATP + L-Glutamine + HCO3- + H2O <=> 2 ADP + Orthophosphate + L-Glutamate + Carbamoyl phosphate (R00575, EC 6.3.5.5). Catalysed by carbamoyl-phosphate synthase large subunit: UA75_12290, UA75_17690; carbamoyl-phosphate synthase small subunit: UA75_12285.
(2) Carbamoyl phosphate => N-Carbamoyl-L-aspartate. Carbamoyl phosphate + L-Aspartate <=> Orthophosphate + N-Carbamoyl-L-aspartate (R01397, EC 2.1.3.2). Catalysed by aspartate carbamoyltransferase catalytic subunit: UA75_12270.
(3) N-Carbamoyl-L-aspartate => (S)-Dihydroorotate. (S)-Dihydroorotate + H2O <=> N-Carbamoyl-L-aspartate (R01993, EC 3.5.2.3). Catalysed by dihydroorotase: UA75_12275, UA75_24530.
(4) (S)-Dihydroorotate => Orotate. (S)-Dihydroorotate + Quinone <=> Orotate + Hydroquinone (R01868, EC 1.3.5.2). Catalysed by dihydroorotate dehydrogenase: UA75_29110. Alternatively: (S)-Dihydroorotate + NAD+ <=> Orotate + H+ + NADH (R01869, EC 1.3.1.14). Catalysed by dihydroorotate dehydrogenase electron transfer subunit: UA75_24525; dihydroorotate dehydrogenase (NAD+) catalytic subunit: UA75_24500.
(5) Orotate + 5-Phospho-alpha-D-ribose 1-diphosphate => Orotidine 5'-phosphate. Orotidine 5'-phosphate + Diphosphate <=> Orotate + 5-Phospho-alpha-D-ribose 1-diphosphate (R01870, EC 2.4.2.10). Catalysed by orotate phosphoribosyltransferase: UA75_30150.
(6) Orotidine 5'-phosphate => UMP. Orotidine 5'-phosphate <=> UMP + CO2 (R00965, EC 4.1.1.23). Catalysed by orotidine-5'-phosphate decarboxylase: UA75_12295.

Reaction sequence 13 (genes listed for only part of it)
(1) Chorismate <=> Isochorismate (R01717, EC 5.4.4.2). Catalysed by menaquinone-specific isochorismate synthase: UA75_02505.
(2) Isochorismate => 2-Succinyl-5-enolpyruvyl-6-hydroxy-3-cyclohexene-1-carboxylate. Isochorismate + 2-Oxoglutarate <=> 2-Succinyl-5-enolpyruvyl-6-hydroxy-3-cyclohexene-1-carboxylate + CO2 (R08165, EC 2.2.1.9). Catalysed by 2-succinyl-5-enolpyruvyl-6-hydroxy-3-cyclohexene-1-carboxylate synthase: UA75_02500.
(3) 2-Succinyl-5-enolpyruvyl-6-hydroxy-3-cyclohexene-1-carboxylate => (1R,6R)-6-Hydroxy-2-succinylcyclohexa-2,4-diene-1-carboxylate. Reaction R08166. No gene is listed for this step.
(4) (1R,6R)-6-Hydroxy-2-succinylcyclohexa-2,4-diene-1-carboxylate => 2-Succinylbenzoate. 2-Succinylbenzoate + H2O <=> (1R,6R)-6-Hydroxy-2-succinylcyclohexa-2,4-diene-1-carboxylate (R04031, EC 4.2.1.113). Catalysed by o-succinylbenzoate synthase: UA75_23210.
(5) 2-Succinylbenzoate => 2-Succinylbenzoyl-CoA. ATP + 2-Succinylbenzoate + CoA <=> AMP + Diphosphate + 2-Succinylbenzoyl-CoA (R04030, EC 6.2.1.26). Catalysed by o-succinylbenzoate---CoA ligase: UA75_02490.
(6) 2-Succinylbenzoyl-CoA => 1,4-Dihydroxy-2-naphthoyl-CoA. 2-Succinylbenzoyl-CoA <=> 1,4-Dihydroxy-2-naphthoyl-CoA + H2O (R07263, EC 4.1.3.36). Catalysed by naphthoate synthase: UA75_02495.
(7) 1,4-Dihydroxy-2-naphthoyl-CoA => 1,4-Dihydroxy-2-naphthoate. Reaction R07262. No gene is listed for this step.
(8) 1,4-Dihydroxy-2-naphthoate + all-trans-Polyprenyl diphosphate => Demethylmenaquinol. all-trans-Polyprenyl diphosphate + 1,4-Dihydroxy-2-naphthoate <=> Demethylmenaquinol + Diphosphate + CO2 (R10757, EC 2.5.1.74). Catalysed by 1,4-dihydroxy-2-naphthoate polyprenyltransferase: UA75_02485, UA75_12815.
(9) Demethylmenaquinol => Menaquinol. Demethylmenaquinol + S-Adenosyl-L-methionine <=> Menaquinol + S-Adenosyl-L-homocysteine (R09736, EC 2.1.1.163). Catalysed by demethylmenaquinone methyltransferase / 2-methoxy-6-polyprenyl-1,4-benzoquinol methylase: UA75_02555.

Reaction sequence 14 (genes listed for only part of it)
(1) GTP => 2,5-Diamino-6-(5-phospho-D-ribosylamino)pyrimidin-4(3H)-one. GTP + 4 H2O <=> Formate + 2,5-Diamino-6-(5-phospho-D-ribosylamino)pyrimidin-4(3H)-one + 2 Orthophosphate (R00425, EC 3.5.4.25). Catalysed by 3,4-dihydroxy 2-butanone 4-phosphate synthase / GTP cyclohydrolase II: UA75_12390.
(2) 2,5-Diamino-6-(5-phospho-D-ribosylamino)pyrimidin-4(3H)-one => 5-Amino-6-(5'-phosphoribosylamino)uracil. Reaction R03459. No gene is listed for this step.
(3) 5-Amino-6-(5'-phosphoribosylamino)uracil => 5-Amino-6-(5'-phospho-D-ribitylamino)uracil. Reaction R03458. No gene is listed for this step.
(4) 5-Amino-6-(5'-phospho-D-ribitylamino)uracil => 5-Amino-6-(1-D-ribitylamino)uracil. Reaction R07280. No gene is listed for this step.
(5) New starting compound: D-Ribulose 5-phosphate => L-3,4-Dihydroxybutan-2-one 4-phosphate. D-Ribulose 5-phosphate <=> L-3,4-Dihydroxybutan-2-one 4-phosphate + Formate (R07281, EC 4.1.99.12). Catalysed by 3,4-dihydroxy 2-butanone 4-phosphate synthase / GTP cyclohydrolase II: UA75_12390.
(6) 5-Amino-6-(1-D-ribitylamino)uracil + L-3,4-Dihydroxybutan-2-one 4-phosphate => 6,7-Dimethyl-8-(D-ribityl)lumazine. 5-Amino-6-(1-D-ribitylamino)uracil + L-3,4-Dihydroxybutan-2-one 4-phosphate <=> 6,7-Dimethyl-8-(D-ribityl)lumazine + 2 H2O + Orthophosphate (R04457, EC 2.5.1.78). Catalysed by 6,7-dimethyl-8-ribityllumazine synthase: UA75_12395.
(7) 6,7-Dimethyl-8-(D-ribityl)lumazine => Riboflavin. 2 6,7-Dimethyl-8-(D-ribityl)lumazine <=> Riboflavin + 5-Amino-6-(1-D-ribitylamino)uracil (R00066, EC 2.5.1.9). Catalysed by riboflavin synthase: UA75_12385.

The pathway described above: Biosynthesis of cofactors - Actinoalloteichus sp. GBA129-24
KEGG pathway acti01240
Class: Pathway map
